SRR9220595.asm1 (Gibbons-Lab/2021_microbiome_course_data): Glutathione metabolism
Organism: an organism or community that the file does not name
3 reactions and 4 genes.
The model file names no subsystems; reactions are grouped by the subsystem or pathway that their identifiers have in BiGG, VMH, KEGG or MetaCyc, so a group may be only a fragment of its pathway.

reaction | equation | compartment | EC | gene rule | PMID
GTHPe: Glutathione peroxidase | 2 Reduced glutathione + Hydrogen peroxide -> Oxidized glutathione + 2 H2O | extracellular space | 1.11.1.9 | k141_745_165 | -
GTHPi: Glutathione peridoxase | 2 Reduced glutathione + Hydrogen peroxide -> Oxidized glutathione + 2 H2O | cytosol | 1.11.1.9 | k141_253_25 or k141_745_165 or k141_745_221 | -
GTHRDH_syn: Glutathione hydralase (periplasmic) | Reduced glutathione + H2O -> Cys Gly + L-Glutamate | cytosol | 3.4.19.13 | k141_200_106 | -